A KEGG organism pathway
Organism: Butyrate-producing bacterium SM4/1 (Prokaryotes > Bacteria > Clostridia > unclassified Eubacteriales)
The steps and any description are KEGG's general ones. This genome's genes are matched to them by orthology.
Only part of this genome's gene assignments is listed here.

Reactions:
  5,10-Methylenetetrahydrofolate <=> 5,10-Methenyltetrahydrofolate. 5,10-Methylenetetrahydrofolate + NADP+ <=> 5,10-Methenyltetrahydrofolate + NADPH (R01220, EC 1.5.1.5). Catalysed by methylenetetrahydrofolate dehydrogenase (NADP+) / methenyltetrahydrofolate cyclohydrolase: CL3_24500.
  5,10-Methenyltetrahydrofolate <=> 10-Formyltetrahydrofolate. 5,10-Methenyltetrahydrofolate + H2O <=> 10-Formyltetrahydrofolate + H+ (R01655, EC 3.5.4.9). Catalysed by methylenetetrahydrofolate dehydrogenase (NADP+) / methenyltetrahydrofolate cyclohydrolase: CL3_24500; methenyltetrahydrofolate cyclohydrolase: CL3_07670.
  L-Methionine => S-Adenosyl-L-methionine. Orthophosphate + Diphosphate + S-Adenosyl-L-methionine <=> ATP + L-Methionine + H2O (R00177, EC 2.5.1.6). Catalysed by S-adenosylmethionine synthetase: CL3_07230.
  5-Methyltetrahydrofolate <=> Tetrahydrofolate. 5-Methyltetrahydrofolate + L-Homocysteine <=> Tetrahydrofolate + L-Methionine (R00946, EC 2.1.1.13). Catalysed by 5-methyltetrahydrofolate--homocysteine methyltransferase: CL3_34960.
  10-Formyltetrahydrofolate <=> Tetrahydrofolate. 10-Formyltetrahydrofolate + 1-(5'-Phosphoribosyl)-5-amino-4-imidazolecarboxamide <=> Tetrahydrofolate + 1-(5'-Phosphoribosyl)-5-formamido-4-imidazolecarboxamide (R04560, EC 2.1.2.3). Catalysed by phosphoribosylaminoimidazolecarboxamide formyltransferase / IMP cyclohydrolase: CL3_11080.

Other genes on the map:
  CL3_17880: glycine cleavage system P protein (glycine dehydrogenase) subunit 1 [K00282; EC 1.4.4.2]

This pathway is One carbon pool by folate - Butyrate-producing bacterium SM4/1.
KEGG pathway bprm00670
Class: Metabolism > Metabolism of cofactors and vitamins
